GFM_TBhypometabat680_SEED_model (celawson87/reverseEcology): Phenylalanine, tyrosine and tryptophan biosynthesis
Organism: an organism or community that the file does not name
13 reactions and 13 genes.
The model file names no subsystems; reactions are grouped by the subsystem or pathway that their identifiers have in BiGG, VMH, KEGG or MetaCyc, so a group may be only a fragment of its pathway.

1. Phosphoenolpyruvate:D-erythrose-4-phosphate, EC 2.5.1.54
   D-Erythrose4-phosphate + H2O + Phosphoenolpyruvate => DAHP + H+ + Phosphate  (cytosol_0)
   Genes: unknown genes and kb|g.234918.CDS.428

2. 2-Dehydro-3-deoxy-D-arabino-heptonate 7-phosphate phosphate-lyase, EC 4.6.1.3
   DAHP => H+ + 5-Dehydroquinate + Phosphate  (cytosol_0)
   Genes: kb|g.234918.CDS.897

3. 3-Dehydroquinate hydro-lyase, EC 4.2.1.10
   5-Dehydroquinate => H2O + 3-Dehydroshikimate  (cytosol_0)
   Genes: kb|g.234918.CDS.896

4. Shikimate:NADP+ 5-oxidoreductase, EC 1.1.1.25
   NADP + Shikimate <=> H+ + 3-Dehydroshikimate + NADPH  (cytosol_0)
   Genes: kb|g.234918.CDS.900

5. 1-(2-Carboxyphenylamino)-1-deoxy-D-ribulose-5-phosphate, EC 4.1.1.48
   H+ + 1-(2-carboxyphenylamino)-1-deoxyribulose 5-phosphate => Indoleglycerol phosphate + H2O + CO2  (cytosol_0)
   Genes: kb|g.234918.CDS.1038

6. (1S,2R)-1-C-(indol-3-yl)glycerol 3-phosphate, EC 4.2.1.20
   Indoleglycerol phosphate <=> Glyceraldehyde3-phosphate + indol  (cytosol_0)
   Genes: kb|g.234918.CDS.1036 and kb|g.234918.CDS.1037

7. L-Serine hydro-lyase (adding indoleglycerol-phosphate), EC 4.2.1.20
   indol + L-Serine => L-Tryptophan + H2O  (cytosol_0)
   Genes: kb|g.234918.CDS.1036 and kb|g.234918.CDS.1037

8. Prephenate hydro-lyase (decarboxylating), EC 4.2.1.91
   Prephenate + H+ => H2O + CO2 + Phenylpyruvate  (cytosol_0)
   Genes: kb|g.234918.CDS.1016

9. Phosphoenolpyruvate:3-phosphoshikimate, EC 2.5.1.19
   3-phosphoshikimate + Phosphoenolpyruvate <=> 5-O--1-Carboxyvinyl-3-phosphoshikimate + H+ + Phosphate  (cytosol_0)
   Genes: kb|g.234918.CDS.367

10. 5-O-(1-Carboxyvinyl)-3-phosphoshikimate phosphate-lyase, EC 4.2.3.5
   5-O--1-Carboxyvinyl-3-phosphoshikimate => H+ + Phosphate + Chorismate  (cytosol_0)
   Genes: kb|g.234918.CDS.899

11. Chorismate pyruvate-lyase (amino-accepting), EC 4.1.3.27
   NH3 + Chorismate => H+ + Pyruvate + H2O + Anthranilate  (cytosol_0)
   Genes: kb|g.234918.CDS.1019 and kb|g.234918.CDS.1040

12. N-(5-Phospho-D-ribosyl)anthranilate:pyrophosphate, EC 2.4.2.18
   Anthranilate + PRPP => N-5-phosphoribosyl-anthranilate + PPi  (cytosol_0)
   Genes: kb|g.234918.CDS.611

13. Chorismate pyruvate-lyase (amino-accepting), EC 4.1.3.27
   L-Glutamine + Chorismate => H+ + Pyruvate + L-Glutamate + Anthranilate  (cytosol_0)
   Genes: kb|g.234918.CDS.1019 and kb|g.234918.CDS.1040